One subsystem of AGORA2 Staphylococcus aureus subsp aureus TW20, a genome-scale metabolic model of Staphylococcus aureus subsp aureus TW20, version 2.01: 74 reactions and 32 genes.

1. CDP-glycerol polyglycerophosphate glycerophosphotransferase
   N-Acetyl-beta-D-mannosaminyl-1,4-N-acetyl-D- glucosaminyldiphosphoundecaprenol + 45 CDPglycerol <-> 45 CMP + 45 proton + Prenol-45n teichoic acid  (cytosol)
   Genes: SATW20_RS03810 and unknown gene
   MetaNetX MNXR28650

2. D-alanine-polyphosphoribitol ligase
   45 D-alanine + 45 ATP + Prenol-45n teichoic acid -> 45 AMP + 45 Water + 45 Diphosphate + Prenol-45n teichoic acid-alanine substituted  (cytosol)
   Genes: SATW20_RS05020 and SATW20_RS05010 and SATW20_RS05015 and SATW20_RS05005
   MetaNetX MNXR28649

3. Teichoic acid D-alanine substituted export
   Peptidoglycan polymer (n-1 subunits) + Prenol-45n teichoic acid-alanine substituted <-> glycerol teichoic acid (n=45), linked, D-ala substituted + Undecaprenyl phosphate  (cytosol)
   Genes: (SATW20_RS10280 or SATW20_RS03805) and (SATW20_RS03800 or SATW20_RS10285)
   MetaNetX MNXR28654

4. UDP-N-acetylglucosamine:undecaprenylphosphate N-acetylglucosamine -1-phosphate transferase, EC 2.7.8.33
   UDP-N-acetyl-alpha-D-glucosamine(2-) + Undecaprenyl phosphate -> UMP + Undecaprenyl diphospho N-acetyl-glucosamine  (cytosol)
   Genes: SATW20_RS04395
   MetaNetX MNXR81467

5. Minor teichoic acid synthesis (n=30)
   Water + 30 UDP-N-acetyl-D-galactosamine(2-) + 30 UDPglucose <-> minor teichoic acid (acetylgalactosamine glucose phosphate, n=30) + 30 UDP + 30 UMP  (cytosol)
   MetaNetX MNXR84311

6. teichuronic acid n=45 unlinked GalNAc-GlcA repeated
   45 UDP-N-acetyl-D-galactosamine(2-) + 45 UDP-D-glucuronate <-> 45 proton + teichuronic acid (GlcA + GalNac, 45 repeating unit) + 45 UDP + 45 UMP  (cytosol)
   Genes: unknown genes and SATW20_RS00730
   MetaNetX MNXR67395

7. phospho-N-acetylmuramoyl-pentapeptide-transferase (gamma-glutamate), EC 2.7.8.13
   UDP-N-acetylmuramoyl-L-alanyl-gamma-D-glutamyl-L-lysyl-D-alanyl-D-alanine + Undecaprenyl phosphate -> Undecaprenyl-diphospho-N-acetylmuramoyl-L-alanyl-gamma-D-glutamyl-L-lysyl-D-alanyl-D-alanine + UMP  (cytosol)
   Genes: SATW20_RS06330
   MetaNetX MNXR55822

8. UDP-N-acetylglucosamine-N-acetylmuramyl-(pentapeptide)pyrophosphoryl-undecaprenol N-acetylglucosamine transferase, EC 2.4.1.227
   Undecaprenyl-diphospho-N-acetylmuramoyl-L-alanyl-gamma-D-glutamyl-L-lysyl-D-alanyl-D-alanine + UDP-N-acetyl-alpha-D-glucosamine(2-) -> proton + Undecaprenyl-diphospho-N-acetylmuramoyl-(N-acetylglucosamine)-L-alanyl-gamma-D-glutamyl-L-lysyl-D-alanyl-D-alanine + UDP  (cytosol)
   Genes: SATW20_RS07635
   MetaNetX MNXR55984

9. glutamine synthetase (uaaGgla), EC 6.3.1.2
   ATP + Ammonium + Undecaprenyl-diphospho-N-acetylmuramoyl-(N-acetylglucosamine)-L-alanyl-gamma-D-glutamyl-L-lysyl-D-alanyl-D-alanine -> ADP + proton + hydrogenphosphate + Undecaprenyl-diphospho-N-acetylmuramoyl-(N-acetylglucosamine)-L-alanyl-D-isoglutaminyl-L-lysyl-D-alanyl-D-alanine  (cytosol)
   Genes: SATW20_RS06980
   MetaNetX MNXR83020

10. phospho-N-acetylmuramoyl-pentapeptide-transferase (meso-2,6-diaminopimelate), EC 2.7.8.13
   Undecaprenyl phosphate + UDP-N-acetylmuramoyl-L-alanyl-D-glutamyl-meso-2,6-diaminopimeloyl-D-alanyl-D-alanine -> Undecaprenyl-diphospho-N-acetylmuramoyl-L-alanyl-D-glutamyl-meso-2,6-diaminopimeloyl-D-alanyl-D-alanine + UMP  (cytosol)
   Genes: SATW20_RS06330
   MetaNetX MNXR4101

11. UDP-N-acetylglucosamine-N-acetylmuramyl-(pentapeptide)pyrophosphoryl-undecaprenol N-acetylglucosamine transferase, EC 2.4.1.227
   UDP-N-acetyl-alpha-D-glucosamine(2-) + Undecaprenyl-diphospho-N-acetylmuramoyl-L-alanyl-D-glutamyl-meso-2,6-diaminopimeloyl-D-alanyl-D-alanine -> proton + Undecaprenyl-diphospho-N-acetylmuramoyl-(N-acetylglucosamine)-L-ala-D-glu-meso-2,6-diaminopimeloyl-D-ala-D-ala + UDP  (cytosol)
   Genes: SATW20_RS07635
   MetaNetX MNXR55985

12. glutamine synthetase (uaagmda), EC 6.3.1.2
   ATP + Ammonium + Undecaprenyl-diphospho-N-acetylmuramoyl-(N-acetylglucosamine)-L-ala-D-glu-meso-2,6-diaminopimeloyl-D-ala-D-ala -> ADP + proton + hydrogenphosphate + Undecaprenyl-diphospho-N-acetylmuramoyl-(N-acetylglucosamine)-L-alanyl-D-glutaminyl-meso-2,6-diaminopimeloyl-D-alanyl-D-alanine  (cytosol)
   Genes: SATW20_RS06980
   MetaNetX MNXR83021

13. Peptidoglycan subunit synthesis
   Peptidoglycan polymer (n-1 subunits) + proton + Undecaprenyl-diphospho-N-acetylmuramoyl-(N-acetylglucosamine)-L-ala-D-glu-meso-2,6-diaminopimeloyl-D-ala-D-ala -> Peptidoglycan polymer (n subunits) + Carbon dioxide + Undecaprenyl diphosphate  (cytosol)
   Genes: SATW20_RS09285 or SATW20_RS07810
   MetaNetX MNXR67415

14. undecaprenyl-diphosphatase, EC 3.6.1.27
   Water + Undecaprenyl diphosphate -> proton + hydrogenphosphate + Undecaprenyl phosphate  (cytosol)
   Genes: SATW20_RS04045
   MetaNetX MNXR55989

15. Teichoic acid glucose substituted export
   Peptidoglycan polymer (n-1 subunits) + Prenol-45n teichoic acid-glucose substituted <-> glycerol teichoic acid (n=45), linked, glucose substituted + Undecaprenyl phosphate  (cytosol)
   Genes: (SATW20_RS10280 or SATW20_RS03805) and (SATW20_RS03800 or SATW20_RS10285)
   MetaNetX MNXR28653

16. Teichoic acid unsubstituted export
   Peptidoglycan polymer (n-1 subunits) + Prenol-45n teichoic acid <-> glycerol teichoic acid (n=45), linked, unsubstituted + Undecaprenyl phosphate  (cytosol)
   Genes: (SATW20_RS10285 or SATW20_RS03800) and (SATW20_RS03805 or SATW20_RS10280)
   MetaNetX MNXR28652

17. Polyglycerol-phosphate alpha-glucosyltransferase
   Prenol-45n teichoic acid + 45 UDPglucose <-> 45 proton + Prenol-45n teichoic acid-glucose substituted + 45 UDP  (cytosol)
   Genes: SATW20_RS03395 or SATW20_RS03390 or SATW20_RS05535
   MetaNetX MNXR80491

18. glucosamine-1-phosphate N-acetyltransferase, EC 2.3.1.157
   Acetyl-CoA + D-Glucosamine 1-phosphate -> N-Acetyl-D-glucosamine 1-phosphate + Coenzyme A + proton  (cytosol)
   Genes: 663951.4.596_5_4.peg
   MetaNetX MNXR2417

19. glutamine synthetase (uaaAgld), EC 6.3.1.2
   ATP + Ammonium + Undecaprenyl-diphospho-N-acetylmuramoyl-(N-acetylglucosamine)-L-alanyl-D-glutamyl-L-lysyl-D-alanyl-D-alanine -> ADP + proton + hydrogenphosphate + Undecaprenyl-diphospho-N-acetylmuramoyl-(N-acetylglucosamine)-L-alanyl-D-glutaminyl-L-lysyl-D-alanyl-D-alanine  (cytosol)
   Genes: SATW20_RS06980
   MetaNetX MNXR83019

20. Hexadecanoyl(palmitoyl)-glycerol-3-phosphate O-acyltransferase
   Glycerol 3-phosphate + fa6coa,Iso-C16:0 CoA Isohexadecanoyl-CoA <-> 1-hexadecanoyl-sn-glycerol 3-phosphate + Coenzyme A  (cytosol)
   Genes: SATW20_RS06565 and SATW20_RS07280
   MetaNetX MNXR80496

21. isoheptadecanoyl-UDP-glucosyltransferase (monoglucosyl)
   1,2-Diisoheptadecanoyl-sn-glycerol + UDPglucose <-> proton + Monoglucosyl-1,2 diisoheptadecanoylglycerol + UDP  (cytosol)
   Genes: SATW20_RS05425
   MetaNetX MNXR80528

22. isoheptadecanoyl-UDP-glucosyltransferase (diglucosyl)
   Monoglucosyl-1,2 diisoheptadecanoylglycerol + UDPglucose <-> Diglucosyl-1,2 diisoheptadecanoylglycerol + proton + UDP  (cytosol)
   Genes: SATW20_RS05425
   MetaNetX MNXR80519

23. isoheptadecanoyl-lipoteichoic acid synthesis (n=24), linked, unsubstituted, EC 2.7.8.12
   24 CDPglycerol + Diglucosyl-1,2 diisoheptadecanoylglycerol <-> 24 CMP + 24 proton + Isoheptadecanoyllipoteichoic acid (n=24), linked, unsubstituted  (cytosol)
   MetaNetX MNXR28749

24. Isoheptadecanoyl-lipoteichoic acid synthesis n=24 linked glucose substituted
   Isoheptadecanoyllipoteichoic acid (n=24), linked, unsubstituted + 24 UDPglucose <-> 24 proton + Isoheptadecanoyllipoteichoic acid (n=24), linked, glucose substituted + 24 UDP  (cytosol)
   Genes: SATW20_RS03395 or SATW20_RS03390 or SATW20_RS05535
   MetaNetX MNXR80537

25. Isoheptadecanoyl-lipoteichoic acid synthesis n=24 unlinked D-alanine substituted
   24 D-alanine + 24 ATP + Isoheptadecanoyllipoteichoic acid (n=24), linked, unsubstituted -> 24 AMP + 24 Water + Isoheptadecanoyllipoteichoic acid (n=24), linked, D-alanine substituted + 24 Diphosphate  (cytosol)
   Genes: SATW20_RS05020
   MetaNetX MNXR28776

26. isoheptadecanoyl-lipoteichoic acid synthesis (n=24), linked, N-acetylglucosamine substituted, EC 2.7.8.-
   Isoheptadecanoyllipoteichoic acid (n=24), linked, unsubstituted + 24 UDP-N-acetyl-alpha-D-glucosamine(2-) <-> 24 proton + Isoheptadecanoyllipoteichoic acid (n=24), linked, N-acetyl-D-glucosamine + 24 UDP  (cytosol)
   Genes: SATW20_RS04395
   MetaNetX MNXR67457

27. isopentadecanoyl-UDP-glucosyltransferase (monoglucosyl)
   1,2-Diisopentadecanoyl-sn-glycerol + UDPglucose <-> proton + Monoglucosyl-1,2 diisopentadecanoylglycerol + UDP  (cytosol)
   Genes: SATW20_RS05425
   MetaNetX MNXR80531

28. isopentadecanoyl-UDP-glucosyltransferase (diglucosyl)
   Monoglucosyl-1,2 diisopentadecanoylglycerol + UDPglucose <-> Diglucosyl-1,2 diisopentadecanoylglycerol + proton + UDP  (cytosol)
   Genes: SATW20_RS05425
   MetaNetX MNXR80522

29. isotetradecanoyl-UDP-glucosyltransferase (monoglucosyl)
   1,2-Diisotetradecanoyl-sn-glycerol + UDPglucose <-> proton + Monoglucosyl-1,2 diisotetradecanoylglycerol + UDP  (cytosol)
   Genes: SATW20_RS05425
   MetaNetX MNXR80530

30. isotetradecanoyl-UDP-glucosyltransferase (diglucosyl)
   Monoglucosyl-1,2 diisotetradecanoylglycerol + UDPglucose <-> Diglucosyl-1,2 diisotetradecanoylglycerol + proton + UDP  (cytosol)
   Genes: SATW20_RS05425
   MetaNetX MNXR80521

31. isohexadecanoyl-UDP-glucosyltransferase (monoglucosyl)
   1,2-Diisohexadecanoyl-sn-glycerol + UDPglucose <-> proton + Monoglucosyl-1,2 diisohexadecanoylglycerol + UDP  (cytosol)
   Genes: SATW20_RS05425
   MetaNetX MNXR80533

32. isohexadecanoyl-UDP-glucosyltransferase (diglucosyl)
   Monoglucosyl-1,2 diisohexadecanoylglycerol + UDPglucose <-> Diglucosyl-1,2 diisohexadecanoylglycerol + proton + UDP  (cytosol)
   Genes: SATW20_RS05425
   MetaNetX MNXR80524

33. Myristoyl-UDP-glucosyltransferase monoglucosyl
   1,2-Diacyl-sn-glycerol (ditetradecanoyl, n-C14:0) + UDPglucose <-> proton + Monoglucosyl-1,2 dimyristoylglycerol + UDP  (cytosol)
   Genes: SATW20_RS05425
   MetaNetX MNXR80526

34. Myristoyl-UDP-glucosyltransferase diglucosyl
   Monoglucosyl-1,2 dimyristoylglycerol + UDPglucose <-> Diglucosyl-1,2 dimyristoylglycerol + proton + UDP  (cytosol)
   Genes: SATW20_RS05425
   MetaNetX MNXR80517

35. phosphoglucosamine mutase, EC 5.4.2.10
   D-Glucosamine 1-phosphate <-> D-Glucosamine 6-phosphate  (cytosol)
   Genes: 663951.4.2435_3.peg or 663951.4.2781_3.peg
   MetaNetX MNXR4183

36. Palmitoyl-UDP-glucosyltransferase monoglucosyl
   1,2-Diacyl-sn-glycerol (dihexadecanoyl, n-C16:0) + UDPglucose <-> proton + Monoglucosyl-1,2 dipalmitoylglycerol + UDP  (cytosol)
   Genes: SATW20_RS05425
   MetaNetX MNXR80525

37. Palmitoyl-UDP-glucosyltransferase diglucosyl
   Monoglucosyl-1,2 dipalmitoylglycerol + UDPglucose <-> Diglucosyl-1,2 dipalmitoylglycerol + proton + UDP  (cytosol)
   Genes: SATW20_RS05425
   MetaNetX MNXR80516

38. Stearoyl-glycerol-3-phosphate O-acyltransferase
   Glycerol 3-phosphate + Stearoyl-CoA (n-C18:0CoA) -> 1-octadecanoyl-sn-glycerol 3-phosphate + Coenzyme A  (cytosol)
   Genes: SATW20_RS06565 and SATW20_RS07280
   MetaNetX MNXR92341

39. Stearoyl-UDP-glucosyltransferase monoglucosyl
   1,2-Diacyl-sn-glycerol (dioctadecanoyl, n-C18:0) + UDPglucose -> proton + Monoglucosyl-1,2 distearoylglycerol + UDP  (cytosol)
   Genes: SATW20_RS05425
   MetaNetX MNXR94335

40. Stearoyl-UDP-glucosyltransferase diglucosyl
   Monoglucosyl-1,2 distearoylglycerol + UDPglucose -> Diglucosyl-1,2 distearoylglycerol + proton + UDP  (cytosol)
   Genes: SATW20_RS05425
   MetaNetX MNXR80518

41. stearoyl-lipoteichoic acid synthesis (n=24), linked, unsubstituted, EC 2.7.8.12
   24 CDPglycerol + Diglucosyl-1,2 distearoylglycerol <-> 24 CMP + 24 proton + Stearoyllipoteichoic acid (n=24), linked, unsubstituted  (cytosol)
   MetaNetX MNXR28748

42. Stearoyl-lipoteichoic acsd synthesis n=24 linked glucose substituted
   Stearoyllipoteichoic acid (n=24), linked, unsubstituted + 24 UDPglucose <-> 24 proton + Stearoyllipoteichoic acid (n=24), linked, glucose substituted + 24 UDP  (cytosol)
   Genes: SATW20_RS05535 or SATW20_RS03395 or SATW20_RS03390
   MetaNetX MNXR80536

43. Stearoyl-lipoteichoic acid synthesis n=24 unlinked D-alanine substituted
   24 D-alanine + 24 ATP + Stearoyllipoteichoic acid (n=24), linked, unsubstituted -> 24 AMP + 24 Water + 24 Diphosphate + Stearoyllipoteichoic acid (n=24), linked, D-alanine substituted  (cytosol)
   Genes: SATW20_RS05020
   MetaNetX MNXR28775

44. stearoyl-lipoteichoic acid synthesis (n=24), linked, N-acetylglucosamine substituted, EC 2.7.8.-
   Stearoyllipoteichoic acid (n=24), linked, unsubstituted + 24 UDP-N-acetyl-alpha-D-glucosamine(2-) <-> 24 proton + Stearoyllipoteichoic acid (n=24), linked, N-acetyl-D-glucosamine + 24 UDP  (cytosol)
   Genes: SATW20_RS04395
   MetaNetX MNXR67456

45. Tetradecanoyl-CoA(myristoyl)-glycerol-3-phosphate O-acyltransferase
   Glycerol 3-phosphate + Tetradecanoyl-CoA (n-C14:0CoA) <-> 1-tetradecanoyl-sn-glycerol 3-phosphate + Coenzyme A  (cytosol)
   Genes: SATW20_RS07280 and SATW20_RS06565
   MetaNetX MNXR28660

46. anteisoheptadecanoyl-lipoteichoic acid synthesis (n=24), linked, unsubstituted, EC 2.7.8.12
   24 CDPglycerol + Diglucosyl-1,2 dianteisoheptadecanoylglycerol <-> Anteisoheptadecanoyllipoteichoic acid (n=24), linked, unsubstituted + 24 CMP + 24 proton  (cytosol)
   MetaNetX MNXR28750

47. Anteisoheptadecanoyl-lipoteichoic acid synthesis n=24 linked glucose substituted
   Anteisoheptadecanoyllipoteichoic acid (n=24), linked, unsubstituted + 24 UDPglucose <-> Anteisoheptadecanoyllipoteichoic acid (n=24), linked, glucose substituted + 24 proton + 24 UDP  (cytosol)
   Genes: SATW20_RS03395 or SATW20_RS03390 or SATW20_RS05535
   MetaNetX MNXR80538

48. Anteisoheptadecanoyl-lipoteichoic acid synthesis n=24 unlinked D-alanine substituted
   Anteisoheptadecanoyllipoteichoic acid (n=24), linked, unsubstituted + 24 D-alanine + 24 ATP -> Anteisoheptadecanoyllipoteichoic acid (n=24), linked, D-alanine substituted + 24 AMP + 24 Water + 24 Diphosphate  (cytosol)
   Genes: SATW20_RS05020
   MetaNetX MNXR28777

49. anteisoheptadecanoyl-lipoteichoic acid synthesis (n=24), linked, N-acetylglucosamine substituted, EC 2.7.8.-
   Anteisoheptadecanoyllipoteichoic acid (n=24), linked, unsubstituted + 24 UDP-N-acetyl-alpha-D-glucosamine(2-) <-> Anteisoheptadecanoyllipoteichoic acid (n=24), linked, N-acetyl-D-glucosamine + 24 proton + 24 UDP  (cytosol)
   Genes: SATW20_RS04395
   MetaNetX MNXR67458

50. Myristoyl-lipoteichoic acid synthesis n=24 linked glucose substituted
   Myristoyllipoteichoic acid (n=24), linked, unsubstituted + 24 UDPglucose <-> 24 proton + Myristoyllipoteichoic acid (n=24), linked, glucose substituted + 24 UDP  (cytosol)
   Genes: SATW20_RS05535 or SATW20_RS03395 or SATW20_RS03390
   MetaNetX MNXR80535

51. Palmitoyl-lipoteichoic acid synthesis n=24 linked glucose substituted
   Palmitoyllipoteichoic acid (n=24), linked, unsubstituted + 24 UDPglucose <-> 24 proton + Palmitoyllipoteichoic acid (n=24), linked, glucose substituted + 24 UDP  (cytosol)
   Genes: SATW20_RS03395 or SATW20_RS03390 or SATW20_RS05535
   MetaNetX MNXR80534

52. Anteisopentadecanoyl-lipoteichoic acid synthesis n=24 linked glucose substituted
   Anteisopentadecanoyllipoteichoic acid (n=24), linked, unsubstituted + 24 UDPglucose <-> Anteisopentadecanoyllipoteichoic acid (n=24), linked, glucose substituted + 24 proton + 24 UDP  (cytosol)
   Genes: SATW20_RS05535 or SATW20_RS03390 or SATW20_RS03395
   MetaNetX MNXR80541

53. Isotetradecanoyl-lipoteichoic acid synthesis n=24 linked glucose substituted
   Isotetradecanoyllipoteichoic acid (n=24), linked, unsubstituted + 24 UDPglucose <-> 24 proton + Isotetradecanoyllipoteichoic acid (n=24), linked, glucose substituted + 24 UDP  (cytosol)
   Genes: SATW20_RS05535 or SATW20_RS03390 or SATW20_RS03395
   MetaNetX MNXR80539

54. Isopentadecanoyl-lipoteichoic acid synthesis n=24 linked glucose substituted
   Isopentadecanoyllipoteichoic acid (n=24), linked, unsubstituted + 24 UDPglucose <-> 24 proton + Isopentadecanoyllipoteichoic acid (n=24), linked, glucose substituted + 24 UDP  (cytosol)
   Genes: SATW20_RS03395 or SATW20_RS03390 or SATW20_RS05535
   MetaNetX MNXR80540

55. Isohexadecanoyl-lipoteichoic acid synthesis n=24 linked glucose substituted
   Isohexadecanoyllipoteichoic acid (n=24), linked, unsubstituted + 24 UDPglucose <-> 24 proton + Isohexadecanoyllipoteichoic acid (n=24), linked, glucose substituted + 24 UDP  (cytosol)
   Genes: SATW20_RS03395 or SATW20_RS03390 or SATW20_RS05535
   MetaNetX MNXR80542

56. Myristoyl-lipoteichoic acid synthesis n=24 unlinked D-alanine substituted
   24 D-alanine + 24 ATP + Myristoyllipoteichoic acid (n=24), linked, unsubstituted -> 24 AMP + 24 Water + Myristoyllipoteichoic acid (n=24), linked, D-alanine substituted + 24 Diphosphate  (cytosol)
   Genes: SATW20_RS05020
   MetaNetX MNXR94336

57. Palmitoyl-lipoteichoic acid synthesis n=24 unlinked D-alanine substituted
   24 D-alanine + 24 ATP + Palmitoyllipoteichoic acid (n=24), linked, unsubstituted -> 24 AMP + 24 Water + Palmitoyllipoteichoic acid (n=24), linked, D-alanine substituted + 24 Diphosphate  (cytosol)
   Genes: SATW20_RS05020
   MetaNetX MNXR28773

58. Anteisopentadecanoyl-lipoteichoic acid synthesis n=24 unlinked D-alanine substituted
   Anteisopentadecanoyllipoteichoic acid (n=24), linked, unsubstituted + 24 D-alanine + 24 ATP -> Anteisopentadecanoyllipoteichoic acid (n=24), linked, D-alanine substituted + 24 AMP + 24 Water + 24 Diphosphate  (cytosol)
   Genes: SATW20_RS05020
   MetaNetX MNXR80543

59. Isotetradecanoyl-lipoteichoic acid synthesis n=24 unlinked D-alanine substituted
   24 D-alanine + 24 ATP + Isotetradecanoyllipoteichoic acid (n=24), linked, unsubstituted -> 24 AMP + 24 Water + Isotetradecanoyllipoteichoic acid (n=24), linked, D-alanine substituted + 24 Diphosphate  (cytosol)
   Genes: SATW20_RS05020
   MetaNetX MNXR28778

60. Isopentadecanoyl-lipoteichoic acid synthesis n=24 unlinked D-alanine substituted
   24 D-alanine + 24 ATP + Isopentadecanoyllipoteichoic acid (n=24), linked, unsubstituted -> 24 AMP + 24 Water + Isopentadecanoyllipoteichoic acid (n=24), linked, D-alanine substituted + 24 Diphosphate  (cytosol)
   Genes: SATW20_RS05020
   MetaNetX MNXR28779

61. Isohexadecanoyl-lipoteichoic acid synthesis n=24 unlinked D-alanine substituted
   24 D-alanine + 24 ATP + Isohexadecanoyllipoteichoic acid (n=24), linked, unsubstituted -> 24 AMP + 24 Water + Isohexadecanoyllipoteichoic acid (n=24), linked, D-alanine substituted + 24 Diphosphate  (cytosol)
   Genes: SATW20_RS05020
   MetaNetX MNXR28781

62. myristoyl-lipoteichoic acid synthesis (n=24), linked, N-acetylglucosamine substituted, EC 2.7.8.-
   Myristoyllipoteichoic acid (n=24), linked, unsubstituted + 24 UDP-N-acetyl-alpha-D-glucosamine(2-) <-> 24 proton + Myristoyllipoteichoic acid (n=24), linked, N-acetyl-D-glucosamine + 24 UDP  (cytosol)
   Genes: SATW20_RS04395
   MetaNetX MNXR67455

63. palmitoyl-lipoteichoic acid synthesis (n=24), linked, N-acetylglucosamine substituted, EC 2.7.8.-
   Palmitoyllipoteichoic acid (n=24), linked, unsubstituted + 24 UDP-N-acetyl-alpha-D-glucosamine(2-) <-> 24 proton + Palmitoyllipoteichoic acid (n=24), linked, N-acetyl-D-glucosamine + 24 UDP  (cytosol)
   Genes: SATW20_RS04395
   MetaNetX MNXR67454

64. anteisopentadecanoyl-lipoteichoic acid synthesis (n=24), linked, N-acetylglucosamine substituted, EC 2.7.8.-
   Anteisopentadecanoyllipoteichoic acid (n=24), linked, unsubstituted + 24 UDP-N-acetyl-alpha-D-glucosamine(2-) <-> Anteisopentadecanoyllipoteichoic acid (n=24), linked, N-acetyl-D-glucosamine + 24 proton + 24 UDP  (cytosol)
   Genes: SATW20_RS04395
   MetaNetX MNXR67461

65. isotetradecanoyl-lipoteichoic acid synthesis (n=24), linked, N-acetylglucosamine substituted, EC 2.7.8.-
   Isotetradecanoyllipoteichoic acid (n=24), linked, unsubstituted + 24 UDP-N-acetyl-alpha-D-glucosamine(2-) <-> 24 proton + Isotetradecanoyllipoteichoic acid (n=24), linked, N-acetyl-D-glucosamine + 24 UDP  (cytosol)
   Genes: SATW20_RS04395
   MetaNetX MNXR67459

66. isopentadecanoyl-lipoteichoic acid synthesis (n=24), linked, N-acetylglucosamine substituted, EC 2.7.8.-
   Isopentadecanoyllipoteichoic acid (n=24), linked, unsubstituted + 24 UDP-N-acetyl-alpha-D-glucosamine(2-) <-> 24 proton + Isopentadecanoyllipoteichoic acid (n=24), linked, N-acetyl-D-glucosamine + 24 UDP  (cytosol)
   Genes: SATW20_RS04395
   MetaNetX MNXR67460

67. isohexadecanoyl-lipoteichoic acid synthesis (n=24), linked, N-acetylglucosamine substituted, EC 2.7.8.-
   Isohexadecanoyllipoteichoic acid (n=24), linked, unsubstituted + 24 UDP-N-acetyl-alpha-D-glucosamine(2-) <-> 24 proton + Isohexadecanoyllipoteichoic acid (n=24), linked, N-acetyl-D-glucosamine + 24 UDP  (cytosol)
   Genes: SATW20_RS04395
   MetaNetX MNXR67462

68. UDP-N-acetylenolpyruvoylglucosamine reductase, EC 1.1.1.158
   proton + Nicotinamide adenine dinucleotide phosphate - reduced + UDP-N-acetyl-3-O-(1-carboxyvinyl)-D-glucosamine -> Nicotinamide adenine dinucleotide phosphate + UDP-N-acetylmuramate  (cytosol)
   Genes: SATW20_RS04350
   MetaNetX MNXR55988

69. UDP-N-acetylmuramoyl-L-alanine synthetase, EC 6.3.2.8
   L-alanine + ATP + UDP-N-acetylmuramate -> ADP + proton + hydrogenphosphate + UDP-N-acetylmuramoyl-L-alanine  (cytosol)
   Genes: SATW20_RS09355
   MetaNetX MNXR55986

70. UDP-N-acetylmuramoyl-L-alanyl-D-glutamate synthetase, EC 6.3.2.9
   ATP + D-Glutamate + UDP-N-acetylmuramoyl-L-alanine -> ADP + proton + hydrogenphosphate + UDP-N-acetylmuramoyl-L-alanyl-D-glutamate  (cytosol)
   Genes: SATW20_RS06335
   MetaNetX MNXR5205

71. UDP-N-acetylmuramoyl-L-alanyl-D-glutamyl-meso-2,6-diaminopimelate synthetase, EC 6.3.2.13
   meso-2,6-Diaminoheptanedioate + ATP + UDP-N-acetylmuramoyl-L-alanyl-D-glutamate -> ADP + proton + hydrogenphosphate + UDP-N-acetylmuramoyl-L-alanyl-D-gamma-glutamyl-meso-2,6-diaminopimelate  (cytosol)
   MetaNetX MNXR5186

72. UDP-N-acetylmuramoyl-L-alanyl-D-glutamyl-meso-2,6-diaminopimeloyl-D-alanyl-D-alanine synthetase, EC 6.3.2.15
   D-Alanyl-D-alanine + ATP + UDP-N-acetylmuramoyl-L-alanyl-D-gamma-glutamyl-meso-2,6-diaminopimelate -> ADP + proton + hydrogenphosphate + UDP-N-acetylmuramoyl-L-alanyl-D-glutamyl-meso-2,6-diaminopimeloyl-D-alanyl-D-alanine  (cytosol)
   MetaNetX MNXR5251

73. Undecaprenyl diphosphate synthase, EC 2.5.1.31
   Farnesyl diphosphate + 8 Isopentenyl diphosphate -> 8 Diphosphate + Undecaprenyl diphosphate  (cytosol)
   Genes: SATW20_RS06740
   MetaNetX MNXR55990

74. URFGTT, EC 2.1.1.-
   2-Octaprenyl-6-methoxy-1,4-benzoquinone + S-Adenosyl-L-methionine -> 2-Octaprenyl-3-methyl-6-methoxy-1,4-benzoquinone + S-Adenosyl-L-homocysteine + proton  (cytosol)
   Genes: 663951.4.1571_13.peg or 663951.4.289_13.peg
   MetaNetX MNXR56039

Subsystem: Cell wall biosynthesis